bin_084 (David-Lee86/min-com-choc): heptadecane biosynthesis
Organism: an organism or community that the file does not name
3 reactions and 2 genes.

1. RXN-11707
   a stearoyl-[acp] + NAD(P)H + H+ → octadecanal + NAD(P)+ + a soluble [acyl-carrier protein]  (cytosol)

2. acyl-[acyl-carrier-protein] synthetase  (n-C18:0) (RXN-13268)
   stearate + a soluble [acyl-carrier protein] + ATP → a stearoyl-[acp] + AMP + diphosphate  (cytosol)
   Genes: (bin_084_contig1_918447_919427_-) or (bin_084_contig1_917261_918394_-)

3. Octadecanal alkane-lyase (OCTADECANAL-DECARBONYLASE-RXN)
   octadecanal + dioxygen + 2 NADPH + H+ → heptadecane + formate + H2O + 2 NADP+  (cytosol)

Genes: bin_084_contig1_918447_919427_-, bin_084_contig1_917261_918394_-